A KEGG organism pathway
Organism: Aeromonas sp. 1805 (Prokaryotes > Bacteria > other Gammaproteobacteria > Aeromonas)
Projected from a reference pathway through KEGG orthologs, so not all of it need apply to this organism.

Reaction sequence 1 (genes listed for only part of it)
Step 1: Triacylglycerol => 1,2-Diacyl-sn-glycerol. Triacylglycerol + H2O <=> 1,2-Diacyl-sn-glycerol + Fatty acid (R02250, EC 3.1.1.3). Catalysed by triacylglycerol lipase: E5E96_09825.
Step 2: 1,2-Diacyl-sn-glycerol => 1-Acylglycerol. 1,2-Diacyl-sn-glycerol + H2O <=> 1-Acylglycerol + Fatty acid (R02687, EC 3.1.1.3). Catalysed by triacylglycerol lipase: E5E96_09825.
Step 3: 1-Acylglycerol => Glycerol. Reaction R01351. No gene is listed for this step.

Further reactions
sn-Glycerol 3-phosphate => 1-Acyl-sn-glycerol 3-phosphate. sn-Glycerol 3-phosphate + Acyl-CoA <=> 1-Acyl-sn-glycerol 3-phosphate + CoA (R00851, EC 2.3.1.15). Catalysed by glycerol-3-phosphate O-acyltransferase: plsB (E5E96_08120).
1-Acyl-sn-glycerol 3-phosphate => Phosphatidate. Phosphatidate + CoA <=> 1-Acyl-sn-glycerol 3-phosphate + Acyl-CoA (R02241, EC 2.3.1.51). Catalysed by 1-acyl-sn-glycerol-3-phosphate acyltransferase: E5E96_04210.
1,2-Diacyl-sn-glycerol => Triacylglycerol. Triacylglycerol + CoA <=> 1,2-Diacyl-sn-glycerol + Acyl-CoA (R02251, EC 2.3.1.20). Catalysed by wax synthase / diacylglycerol O-acyltransferase: E5E96_18630.
Glycerol => sn-Glycerol 3-phosphate. ATP + Glycerol <=> ADP + sn-Glycerol 3-phosphate (R00847, EC 2.7.1.30). Catalysed by glycerol kinase: glpK (E5E96_15850).
Acyl phosphate + sn-Glycerol 3-phosphate => 1-Acyl-sn-glycerol 3-phosphate. Acyl phosphate + sn-Glycerol 3-phosphate <=> 1-Acyl-sn-glycerol 3-phosphate + Orthophosphate (R12241, EC 2.3.1.275). Catalysed by acyl phosphate:glycerol-3-phosphate acyltransferase: plsY (E5E96_04740).
1,2-Diacyl-sn-glycerol => Phosphatidate. ATP + 1,2-Diacyl-sn-glycerol <=> ADP + Phosphatidate (R02240, EC 2.7.1.107). Catalysed by diacylglycerol kinase (ATP): E5E96_21920.
Digalactosyl-diacylglycerol => 1,2-Diacyl-3-beta-D-galactosyl-sn-glycerol. Digalactosyl-diacylglycerol + H2O <=> 1,2-Diacyl-3-beta-D-galactosyl-sn-glycerol + D-Galactose (R04470, EC 3.2.1.22). Catalysed by alpha-galactosidase: E5E96_17185.
Glycerol <=> Glycerone. Glycerol + NAD+ <=> Glycerone + NADH + H+ (R01034, EC 1.1.1.6). Catalysed by glycerol dehydrogenase: E5E96_05820, E5E96_17840.
Glycerone => Glycerone phosphate. Phosphoenolpyruvate + Glycerone <=> Pyruvate + Glycerone phosphate (R01012, EC 2.7.1.121). Catalysed by phosphoenolpyruvate---glycerone phosphotransferase subunit DhaK: dhaK (E5E96_05835); phosphoenolpyruvate---glycerone phosphotransferase subunit DhaL: dhaL (E5E96_05830); phosphoenolpyruvate---glycerone phosphotransferase subunit DhaM: E5E96_05825.
D-Glycerate => 2-Phospho-D-glycerate. D-Glycerate + ATP <=> 2-Phospho-D-glycerate + ADP (R08572, EC 2.7.1.165). Catalysed by glycerate 2-kinase: E5E96_10495.
Acyl-[acyl-carrier protein] => Acyl phosphate. Acyl-[acyl-carrier protein] + Orthophosphate <=> Acyl phosphate + Acyl-carrier protein (R12240, EC 2.3.1.274). Catalysed by phosphate acyltransferase: plsX (E5E96_18765).

Name of this pathway: Glycerolipid metabolism - Aeromonas sp. 1805
KEGG pathway aerz00561
Class: Metabolism > Lipid metabolism
